One subsystem of Lactobacillus plantarum strain Nizo2262 (Tjmoutinho/Lactobacillus), a genome-scale metabolic model of Lactiplantibacillus plantarum: 12 reactions and 17 genes.
The model file names no subsystems; reactions are grouped by the subsystem or pathway that their identifiers have in BiGG, VMH, KEGG or MetaCyc, so a group may be only a fragment of its pathway.

- NAD + Xylitol <-> NADH + H+ + D-Lyxulose in the cytosol. Xylitol:NAD+ 2-oxidoreductase (D-xylulose-forming) (EC 1.1.1.9), encoded by 1590_._236_._peg_._1177.
- Xylose <-> D-Lyxulose in the cytosol. D-xylose aldose-ketose-isomerase (EC 5.3.1.5), encoded by 1590_._236_._peg_._1686.
- ATP + D-Ribulose <-> ADP + H+ + D-Ribulose5-phosphate in the cytosol. ATP:D-ribulose 5-phosphotransferase (EC 2.7.1.16, 2.7.1.47), encoded by 1590_._236_._peg_._2593 or 1590_._236_._peg_._376.
- UTP + Glucose-1-phosphate <-> PPi + UDP-glucose in the cytosol. UTP:alpha-D-glucose-1-phosphate uridylyltransferase (EC 2.7.7.9), encoded by 1590_._236_._peg_._1965.
- H2O + Digalacturonate <-> 2 D-Galacturonate in the cytosol. rxn05122 (EC 3.2.1.67), encoded by 1590_._236_._peg_._511.
- ATP + L-Lyxulose <-> ADP + H+ + L-Xylulose 1-phosphate in the cytosol. ATP:L-xylulose 1-phosphotransferase (EC 2.7.1.5), encoded by 1590_._236_._peg_._2568.
- L-Xylulose 1-phosphate <-> Glycerone-phosphate + Glycolaldehyde in the cytosol. L-xylulose 1-phosphate glycolaldehyde-lyase (glycerone-phosphate-forming) (EC 4.1.2.19), encoded by 1590_._236_._peg_._1807 or 1590_._236_._peg_._2598.
- NADP + L-Lyxitol <-> NADPH + H+ + L-Arabinose in the cytosol. L-Arabitol:NADP+ 1-oxidoreductase (EC 1.1.1.21), encoded by 1590_._236_._peg_._2511 or 1590_._236_._peg_._2718 or 1590_._236_._peg_._354.
- L-Arabinose <-> L-Ribulose in the cytosol. L-Arabinose aldose-ketose-isomerase (EC 5.3.1.4), encoded by 1590_._236_._peg_._2595 or 1590_._236_._peg_._1590.
- ATP + L-Ribulose <-> ADP + H+ + L-ribulose-5-phosphate in the cytosol. ATP:L-ribulose 5-phosphotransferase (EC 2.7.1.16), encoded by 1590_._236_._peg_._2593.
- L-ribulose-5-phosphate <-> D-Xylulose5-phosphate in the cytosol. L-ribulose-5-phosphate 4-epimerase (EC 5.1.3.4), encoded by 1590_._236_._peg_._2594.
- L-ribulose-5-phosphate <-> L-Xylulose 5-phosphate in the cytosol. L-ribulose-5-phosphate 3-epimerase (EC 5.-.-.-, 5.1.3.1, 5.1.3.22), encoded by 1590_._236_._peg_._2034 or 1590_._236_._peg_._2643.

Subsystem: Pentose and glucuronate interconversions